Path2Models BMID000000140377: Biotin metabolism
Organism: Sulfurospirillum deleyianum (strain ATCC 51133 / DSM 6946 / 5175)
17 reactions and 16 genes.
The model assigns no subsystems; reactions are grouped by the KEGG pathway of their KEGG reaction, so a group may be only a fragment of its pathway. Arrows are two-way because the pipeline did not curate directions.

1. Biotinyl-5'-AMP:apo-[carboxylase] ligase (AMP-forming), EC 6.3.4.10, 6.3.4.11, 6.3.4.15, 6.3.4.9
   H(+) + AMP + Holo-[carboxylase] <-> biotinyl-5'-AMP + Apo-[carboxylase]  (intracellular)
   Genes: Sdel_0507

2. biotin:CoA ligase (AMP-forming), EC 6.2.1.11, 6.3.4.10, 6.3.4.11, 6.3.4.15, 6.3.4.9
   H(+) + ATP + biotin <-> diphosphate(3-) + biotinyl-5'-AMP  (intracellular)
   Genes: Sdel_0507

3. 6-Carboxyhyxanoate:CoA ligase (AMP-forming), EC 6.2.1.14
   diphosphate(3-) + AMP + pimeloyl-CoA(5-) <-> CoA + pimelate(2-) + ATP  (intracellular)
   Genes: MetaCyc_GHVA_1695_MONOMER

4. 7,8-Diaminononanoate:carbon-dioxide cyclo-ligase, EC 6.3.3.3
   3 H(+) + dethiobiotin(1-) + ADP + phosphate <-> 7,8-diaminononanoate cation + CO(2) + ATP  (intracellular)
   Genes: Sdel_1640 or MetaCyc_GHVA_1671_MONOMER

5. 6-Carboxyhexanoyl-CoA:L-alanine C-carboxyhexanoyltransferase (decarboxylating), EC 2.3.1.47
   H(+) + L-alanine zwitterion + pimeloyl-CoA(5-) <-> 8-amino-7-oxononanoic acid zwitterion + CoA + CO(2)  (intracellular)
   Genes: Sdel_1664 or MetaCyc_GHVA_1695_MONOMER

6. S-Adenosyl-L-methionine:8-amino-7-oxononanoate aminotransferase, EC 2.6.1.62
   8-amino-7-oxononanoic acid zwitterion + S-adenosyl-L-methionine <-> 7,8-diaminononanoate cation + S-adenosyl-4-methylthio-2-oxobutanoate  (intracellular)
   Genes: Sdel_1425 or MetaCyc_GHVA_1456_MONOMER

7. RXN-11484.c, EC 2.3.1.47
   8-amino-7-oxononanoic acid zwitterion + CO(2) + holo-[acyl-carrier protein] <-> Pimelyl-[acyl-carrier protein] + L-alanine zwitterion  (intracellular)
   Genes: Sdel_1664

8. glutaryl-[acp]-methyl-ester:malonyl-[acyl-carrier protein] C-acyltransferase (decarboxylating), EC 2.3.1.179, 2.3.1.41
   CO(2) + holo-[acyl-carrier protein] + 3-Ketopimeloyl-[acp] methyl ester <-> carboxyacetyl-[acyl-carrier protein] + Glutaryl-[acp] methyl ester  (intracellular)
   Genes: Sdel_2110 or Sdel_2123 or Sdel_1835

9. glutaryl-[acp]-methyl-ester:NADP+ oxidoreductase, EC 1.3.1.10
   H(+) + NADPH + Enoylglutaryl-[acp] methyl ester <-> NADP(+) + Glutaryl-[acp] methyl ester  (intracellular)
   Genes: Sdel_0424

10. 3-hydroxyglutaryl-[acp]-methyl-ester:NADP+ oxidoreductase, EC 1.1.1.100
   H(+) + NADPH + 3-Ketoglutaryl-[acp] methyl ester <-> NADP(+) + 3-Hydroxyglutaryl-[acp] methyl ester  (intracellular)
   Genes: Sdel_1837 or Sdel_2101

11. 3-hydroxyglutaryl-[acp]-methyl-ester hydro-lyase, EC 4.2.1.59
   H2O + Enoylglutaryl-[acp] methyl ester <-> 3-Hydroxyglutaryl-[acp] methyl ester  (intracellular)
   Genes: Sdel_0184

12. 3-hydroxypimeloyl-[acp]-methyl-ester:NADP+ oxidoreductase, EC 1.1.1.100
   H(+) + NADPH + 3-Ketopimeloyl-[acp] methyl ester <-> NADP(+) + 3-Hydroxypimeloyl-[acp] methyl ester  (intracellular)
   Genes: Sdel_1837 or Sdel_2101

13. 3-hydroxypimeloyl-[acp]-methyl-ester hydro-lyase, EC 4.2.1.59
   H2O + Enoylpimeloyl-[acp] methyl ester <-> 3-Hydroxypimeloyl-[acp] methyl ester  (intracellular)
   Genes: Sdel_0184

14. pimelyl-[acyl-carrier protein]-methyl-ester:NADP+ oxidoreductase, EC 1.3.1.10
   H(+) + NADPH + Enoylpimeloyl-[acp] methyl ester <-> Pimelyl-[acyl-carrier protein] methyl ester + NADP(+)  (intracellular)
   Genes: Sdel_0424

15. S-adenosyl-L-methionine:malonyl-CoA O-methyltransferase, EC 2.1.1.197
   H(+) + S-adenosyl-L-homocysteine + Malonyl-[acp] methyl ester <-> S-adenosyl-L-methionine + carboxyacetyl-[acyl-carrier protein]  (intracellular)
   Genes: Sdel_2277

16. dethiobiotin:sulfur sulfurtransferase, EC 2.8.1.6
   2 H(+) + dethiobiotin(1-) + 2 S-adenosyl-L-methionine + 2 e(-) + a sulfur acceptor <-> biotin + 2 5'-deoxyadenosine + 2 L-methionine zwitterion  (intracellular)
   Genes: Sdel_2231

17. malonyl-[acyl-carrier protein]-methyl-ester:malonyl-[acyl-carrier protein] C-acyltransferase, EC 2.3.1.179, 2.3.1.41
   CO(2) + holo-[acyl-carrier protein] + 3-Ketoglutaryl-[acp] methyl ester <-> carboxyacetyl-[acyl-carrier protein] + Malonyl-[acp] methyl ester  (intracellular)
   Genes: Sdel_2110 or Sdel_2123 or Sdel_1835